AGORA2 Blautia nov ERR1022294: Phenylalanine metabolism
Organism: Blautia nov ERR1022294
10 reactions and 13 genes.

1. 3-deoxy-D-arabino-heptulosonate 7-phosphate synthetase (DDPA), EC 4.1.2.15
   D-Erythrose 4-phosphate + H2O + Phosphoenolpyruvate → 2-Dehydro-3-deoxy-D-arabino-heptonate 7-phosphate + phosphate  (cytosol)
   Genes: ERR1022294.contigs.RAST.CDS.2198 and unknown genes

2. 3-dehydroquinate synthase (DHQS), EC 4.2.3.4
   2-Dehydro-3-deoxy-D-arabino-heptonate 7-phosphate → 3-Dehydroquinate + phosphate  (cytosol)
   Genes: ERR1022294.contigs.RAST.CDS.1997

3. 3-dehydroquinate dehydratase, irreversible (DHQTi), EC 4.2.1.10
   3-Dehydroquinate → 3-Dehydroshikimate + H2O  (cytosol)
   Genes: ERR1022294.contigs.RAST.CDS.891

4. shikimate dehydrogenase (SHK3Dr), EC 1.1.1.25
   3-Dehydroshikimate + H+ + NADPH ⇌ NADP+ + Shikimate  (cytosol)
   Genes: ERR1022294.contigs.RAST.CDS.258 or ERR1022294.contigs.RAST.CDS.892

5. shikimate kinase (SHKK), EC 2.7.1.71
   ATP + Shikimate → ADP + H+ + Shikimate 5-phosphate  (cytosol)
   Genes: ERR1022294.contigs.RAST.CDS.162 or ERR1022294.contigs.RAST.CDS.2563 or ERR1022294.contigs.RAST.CDS.1575

6. 3-phosphoshikimate 1-carboxyvinyltransferase (PSCVT), EC 2.5.1.19
   Phosphoenolpyruvate + Shikimate 5-phosphate ⇌ 5-O-(1-Carboxyvinyl)-3-phosphoshikimate + phosphate  (cytosol)
   Genes: ERR1022294.contigs.RAST.CDS.1719

7. chorismate synthase (CHORS), EC 4.2.3.5
   5-O-(1-Carboxyvinyl)-3-phosphoshikimate → chorismate + phosphate  (cytosol)
   Genes: ERR1022294.contigs.RAST.CDS.2477

8. L-arogenate:2-oxoglutarate aminotransferase (LARGNAT), EC 2.6.1.57
   L-Arogenate + Oxaloacetate ⇌ L-aspartate + Prephenate  (cytosol)
   Genes: ERR1022294.contigs.RAST.CDS.3084

9. prephenate dehydratase (PPNDH), EC 4.2.1.51
   H+ + Prephenate → CO2 + H2O + keto-phenylpyruvate  (cytosol)
   Genes: ERR1022294.contigs.RAST.CDS.2693

10. Phenylalanine Transaminase (PHETA1), EC 2.6.1.1, 2.6.1.42, 2.6.1.5, 2.6.1.57, 2.6.1.58, 2.6.1.9
   2-Oxoglutarate + L-phenylalanine ⇌ L-glutamate + keto-phenylpyruvate  (cytosol)
   Genes: ERR1022294.contigs.RAST.CDS.3084 or (ERR1022294.contigs.RAST.CDS.3187 and unknown gene)